SRR9220534.asm1 (Gibbons-Lab/2021_microbiome_course_data): Pyrimidine catabolism
Organism: an organism or community that the file does not name
5 reactions and 3 genes.
The model file names no subsystems; reactions are grouped by the subsystem or pathway that their identifiers have in BiGG, VMH, KEGG or MetaCyc, so a group may be only a fragment of its pathway.

reaction | equation | compartment | EC | gene rule | PMID
Dihydropyrimidinase (5,6-dihydrouracil) | 5,6-dihydrouracil + H2O → N-Carbamoyl-beta-alanine + H+ | cytosol | 3.5.2.2 | k141_108_231 | -
B-ureidopropionase | N-Carbamoyl-beta-alanine + H2O + 2 H+ → Beta-Alanine + CO2 + Ammonium | cytosol | 3.5.1.6 | - | -
Dihydropyrimidinase (dihydrothymine) | 5,6-Dihydrothymine + H2O → 3-Ureidoisobutyrate + H+ | cytosol | 3.5.2.2 | k141_108_231 | -
Dihydrouracil dehydrogenase (NADP) | 5,6-dihydrouracil + NADP+ ⇌ H+ + NADPH + Uracil | cytosol | 1.3.1.2 | k141_68_105 or (k141_68_105 and k141_99_54) | -
Dihydrothymin dehydrogenase (NADP) | 5,6-Dihydrothymine + NADP+ ⇌ H+ + NADPH + Thymine | cytosol | 1.3.1.2 | k141_68_105 or (k141_68_105 and k141_99_54) | -

Genes: k141_108_231, k141_68_105, k141_99_54